Teichoic acid biosynthesis - Devosia sp. MC521
KEGG pathway devo00552
Organism: Devosia sp. MC521 (Prokaryotes > Bacteria > Alphaproteobacteria > Devosia)
Genes are placed on KEGG's reference pathway by orthology. The organism may not use every step.
Class: Metabolism > Glycan biosynthesis and metabolism

[Reactions]
  di-trans,poly-cis-Undecaprenyl diphosphate => di-trans,poly-cis-Undecaprenyl phosphate. di-trans,poly-cis-Undecaprenyl diphosphate + H2O <=> di-trans,poly-cis-Undecaprenyl phosphate + Orthophosphate (R05627, EC 3.6.1.27). Catalysed by undecaprenyl-diphosphatase: H4N61_18155.
